A KEGG organism pathway
Organism: Sinorhizobium terangae (Prokaryotes > Bacteria > Alphaproteobacteria > Sinorhizobium)
Derived from the reference map by orthology, which does not show that the pathway is active here.

## Reaction sequence 1
1. Acetyl-[acyl-carrier protein] + Malonyl-[acyl-carrier protein] => Acetoacetyl-[acp]. Acetyl-[acyl-carrier protein] + Malonyl-[acyl-carrier protein] <=> Acetoacetyl-[acp] + CO2 + Acyl-carrier protein (R04355, EC 2.3.1.179, 2.3.1.41). Catalysed by 3-oxoacyl-[acyl-carrier-protein] synthase I: fabB (QA637_17960); 3-oxoacyl-[acyl-carrier-protein] synthase II: fabF (QA637_03855), QA637_08320, QA637_08325.
2. Acetoacetyl-[acp] => (3R)-3-Hydroxybutanoyl-[acyl-carrier protein]. (3R)-3-Hydroxybutanoyl-[acyl-carrier protein] + NADP+ <=> Acetoacetyl-[acp] + NADPH + H+ (R04533, EC 1.1.1.100). Catalysed by 3-oxoacyl-[acyl-carrier protein] reductase: fabG (QA637_03845), QA637_15310, QA637_18660.
3. (3R)-3-Hydroxybutanoyl-[acyl-carrier protein] => But-2-enoyl-[acyl-carrier protein]. (3R)-3-Hydroxybutanoyl-[acyl-carrier protein] <=> But-2-enoyl-[acyl-carrier protein] + H2O (R04428, EC 4.2.1.59). Catalysed by 3-hydroxyacyl-[acyl-carrier protein] dehydratase / trans-2-decenoyl-[acyl-carrier protein] isomerase: fabA (QA637_17965); 3-hydroxyacyl-[acyl-carrier-protein] dehydratase: fabZ (QA637_05730), QA637_08330.
4. But-2-enoyl-[acyl-carrier protein] => Butyryl-[acp]. Butyryl-[acp] + NAD+ <=> But-2-enoyl-[acyl-carrier protein] + NADH + H+ (R04429, EC 1.3.1.9). Catalysed by enoyl-[acyl-carrier protein] reductase I: fabI (QA637_02570), fabI (QA637_17955), fabI (QA637_24135). Alternatively: Butyryl-[acp] + NADP+ <=> But-2-enoyl-[acyl-carrier protein] + NADPH + H+ (R04430, EC 1.3.1.10). Catalysed by enoyl-[acyl-carrier protein] reductase I: fabI.
5. Butyryl-[acp] + Malonyl-[acyl-carrier protein] => 3-Oxohexanoyl-[acp]. Butyryl-[acp] + Malonyl-[acyl-carrier protein] <=> 3-Oxohexanoyl-[acp] + CO2 + Acyl-carrier protein (R04952, EC 2.3.1.179, 2.3.1.41). Catalysed by 3-oxoacyl-[acyl-carrier-protein] synthase I: fabB; 3-oxoacyl-[acyl-carrier-protein] synthase II: fabF, QA637_08320, QA637_08325.
6. 3-Oxohexanoyl-[acp] => (3R)-3-Hydroxyhexanoyl-[acyl-carrier protein]. (3R)-3-Hydroxyhexanoyl-[acyl-carrier protein] + NADP+ <=> 3-Oxohexanoyl-[acp] + NADPH + H+ (R04953, EC 1.1.1.100). Catalysed by 3-oxoacyl-[acyl-carrier protein] reductase: fabG, QA637_15310, QA637_18660.
7. (3R)-3-Hydroxyhexanoyl-[acyl-carrier protein] => trans-Hex-2-enoyl-[acp]. (3R)-3-Hydroxyhexanoyl-[acyl-carrier protein] <=> trans-Hex-2-enoyl-[acp] + H2O (R04954, EC 4.2.1.59). Catalysed by 3-hydroxyacyl-[acyl-carrier protein] dehydratase / trans-2-decenoyl-[acyl-carrier protein] isomerase: fabA; 3-hydroxyacyl-[acyl-carrier-protein] dehydratase: fabZ, QA637_08330.
8. trans-Hex-2-enoyl-[acp] => Hexanoyl-[acp]. Hexanoyl-[acp] + NAD+ <=> trans-Hex-2-enoyl-[acp] + NADH + H+ (R04955, EC 1.3.1.9). Catalysed by enoyl-[acyl-carrier protein] reductase I: fabI. Alternatively: Hexanoyl-[acp] + NADP+ <=> trans-Hex-2-enoyl-[acp] + NADPH + H+ (R04956, EC 1.3.1.10). Catalysed by enoyl-[acyl-carrier protein] reductase I: fabI.
9. Hexanoyl-[acp] + Malonyl-[acyl-carrier protein] => 3-Oxooctanoyl-[acp]. Hexanoyl-[acp] + Malonyl-[acyl-carrier protein] <=> 3-Oxooctanoyl-[acp] + CO2 + Acyl-carrier protein (R04957, EC 2.3.1.179, 2.3.1.41). Catalysed by 3-oxoacyl-[acyl-carrier-protein] synthase I: fabB; 3-oxoacyl-[acyl-carrier-protein] synthase II: fabF, QA637_08320, QA637_08325.
10. 3-Oxooctanoyl-[acp] => (3R)-3-Hydroxyoctanoyl-[acyl-carrier protein]. (3R)-3-Hydroxyoctanoyl-[acyl-carrier protein] + NADP+ <=> 3-Oxooctanoyl-[acp] + NADPH + H+ (R04536, EC 1.1.1.100). Catalysed by 3-oxoacyl-[acyl-carrier protein] reductase: fabG, QA637_15310, QA637_18660.
11. (3R)-3-Hydroxyoctanoyl-[acyl-carrier protein] => trans-Oct-2-enoyl-[acp]. (3R)-3-Hydroxyoctanoyl-[acyl-carrier protein] <=> trans-Oct-2-enoyl-[acp] + H2O (R04537, EC 4.2.1.59). Catalysed by 3-hydroxyacyl-[acyl-carrier protein] dehydratase / trans-2-decenoyl-[acyl-carrier protein] isomerase: fabA; 3-hydroxyacyl-[acyl-carrier-protein] dehydratase: fabZ, QA637_08330.
12. trans-Oct-2-enoyl-[acp] => Octanoyl-[acp]. Octanoyl-[acp] + NAD+ <=> trans-Oct-2-enoyl-[acp] + NADH + H+ (R04958, EC 1.3.1.9). Catalysed by enoyl-[acyl-carrier protein] reductase I: fabI. Alternatively: Octanoyl-[acp] + NADP+ <=> trans-Oct-2-enoyl-[acp] + NADPH + H+ (R04959, EC 1.3.1.10). Catalysed by enoyl-[acyl-carrier protein] reductase I: fabI.
13. Octanoyl-[acp] + Malonyl-[acyl-carrier protein] => 3-Oxodecanoyl-[acp]. Octanoyl-[acp] + Malonyl-[acyl-carrier protein] <=> 3-Oxodecanoyl-[acp] + CO2 + Acyl-carrier protein (R04960, EC 2.3.1.179, 2.3.1.41). Catalysed by 3-oxoacyl-[acyl-carrier-protein] synthase I: fabB; 3-oxoacyl-[acyl-carrier-protein] synthase II: fabF, QA637_08320, QA637_08325.
14. 3-Oxodecanoyl-[acp] => (3R)-3-Hydroxydecanoyl-[acyl-carrier protein]. (3R)-3-Hydroxydecanoyl-[acyl-carrier protein] + NADP+ <=> 3-Oxodecanoyl-[acp] + NADPH (R04534, EC 1.1.1.100). Catalysed by 3-oxoacyl-[acyl-carrier protein] reductase: fabG, QA637_15310, QA637_18660.
15. (3R)-3-Hydroxydecanoyl-[acyl-carrier protein] => trans-Dec-2-enoyl-[acp]. (3R)-3-Hydroxydecanoyl-[acyl-carrier protein] <=> trans-Dec-2-enoyl-[acp] + H2O (R04535, EC 4.2.1.59). Catalysed by 3-hydroxyacyl-[acyl-carrier protein] dehydratase / trans-2-decenoyl-[acyl-carrier protein] isomerase: fabA; 3-hydroxyacyl-[acyl-carrier-protein] dehydratase: fabZ, QA637_08330.
16. trans-Dec-2-enoyl-[acp] => Decanoyl-[acp]. Decanoyl-[acp] + NAD+ <=> trans-Dec-2-enoyl-[acp] + NADH + H+ (R04961, EC 1.3.1.9). Catalysed by enoyl-[acyl-carrier protein] reductase I: fabI. Alternatively: Decanoyl-[acp] + NADP+ <=> trans-Dec-2-enoyl-[acp] + NADPH + H+ (R04962, EC 1.3.1.10). Catalysed by enoyl-[acyl-carrier protein] reductase I: fabI.
17. Decanoyl-[acp] + Malonyl-[acyl-carrier protein] => 3-Oxododecanoyl-[acp]. Decanoyl-[acp] + Malonyl-[acyl-carrier protein] <=> 3-Oxododecanoyl-[acp] + CO2 + Acyl-carrier protein (R04963, EC 2.3.1.179, 2.3.1.41). Catalysed by 3-oxoacyl-[acyl-carrier-protein] synthase I: fabB; 3-oxoacyl-[acyl-carrier-protein] synthase II: fabF, QA637_08320, QA637_08325.
18. 3-Oxododecanoyl-[acp] => (3R)-3-Hydroxydodecanoyl-[acyl-carrier protein]. (3R)-3-Hydroxydodecanoyl-[acyl-carrier protein] + NADP+ <=> 3-Oxododecanoyl-[acp] + NADPH + H+ (R04964, EC 1.1.1.100). Catalysed by 3-oxoacyl-[acyl-carrier protein] reductase: fabG, QA637_15310, QA637_18660.
19. (3R)-3-Hydroxydodecanoyl-[acyl-carrier protein] => trans-Dodec-2-enoyl-[acp]. (3R)-3-Hydroxydodecanoyl-[acyl-carrier protein] <=> trans-Dodec-2-enoyl-[acp] + H2O (R04965, EC 4.2.1.59). Catalysed by 3-hydroxyacyl-[acyl-carrier protein] dehydratase / trans-2-decenoyl-[acyl-carrier protein] isomerase: fabA; 3-hydroxyacyl-[acyl-carrier-protein] dehydratase: fabZ, QA637_08330.
20. trans-Dodec-2-enoyl-[acp] => Dodecanoyl-[acyl-carrier protein]. Dodecanoyl-[acyl-carrier protein] + NAD+ <=> trans-Dodec-2-enoyl-[acp] + NADH + H+ (R04724, EC 1.3.1.9). Catalysed by enoyl-[acyl-carrier protein] reductase I: fabI. Alternatively: Dodecanoyl-[acyl-carrier protein] + NADP+ <=> trans-Dodec-2-enoyl-[acp] + NADPH + H+ (R04725, EC 1.3.1.10). Catalysed by enoyl-[acyl-carrier protein] reductase I: fabI.
21. Dodecanoyl-[acyl-carrier protein] + Malonyl-[acyl-carrier protein] => 3-Oxotetradecanoyl-[acp]. Dodecanoyl-[acyl-carrier protein] + Malonyl-[acyl-carrier protein] <=> 3-Oxotetradecanoyl-[acp] + CO2 + Acyl-carrier protein (R04726, EC 2.3.1.179, 2.3.1.41). Catalysed by 3-oxoacyl-[acyl-carrier-protein] synthase I: fabB; 3-oxoacyl-[acyl-carrier-protein] synthase II: fabF, QA637_08320, QA637_08325.
22. 3-Oxotetradecanoyl-[acp] => (3R)-3-Hydroxytetradecanoyl-[acyl-carrier protein]. (3R)-3-Hydroxytetradecanoyl-[acyl-carrier protein] + NADP+ <=> 3-Oxotetradecanoyl-[acp] + NADPH + H+ (R04566, EC 1.1.1.100). Catalysed by 3-oxoacyl-[acyl-carrier protein] reductase: fabG, QA637_15310, QA637_18660.
23. (3R)-3-Hydroxytetradecanoyl-[acyl-carrier protein] => trans-Tetradec-2-enoyl-[acp]. (3R)-3-Hydroxytetradecanoyl-[acyl-carrier protein] <=> trans-Tetradec-2-enoyl-[acp] + H2O (R04568, EC 4.2.1.59). Catalysed by 3-hydroxyacyl-[acyl-carrier protein] dehydratase / trans-2-decenoyl-[acyl-carrier protein] isomerase: fabA; 3-hydroxyacyl-[acyl-carrier-protein] dehydratase: fabZ, QA637_08330.
24. trans-Tetradec-2-enoyl-[acp] => Tetradecanoyl-[acp]. Tetradecanoyl-[acp] + NAD+ <=> trans-Tetradec-2-enoyl-[acp] + NADH + H+ (R04966, EC 1.3.1.9). Catalysed by enoyl-[acyl-carrier protein] reductase I: fabI. Alternatively: Tetradecanoyl-[acp] + NADP+ <=> trans-Tetradec-2-enoyl-[acp] + NADPH + H+ (R04967, EC 1.3.1.10). Catalysed by enoyl-[acyl-carrier protein] reductase I: fabI.
25. Tetradecanoyl-[acp] + Malonyl-[acyl-carrier protein] => 3-Oxohexadecanoyl-[acp]. Tetradecanoyl-[acp] + Malonyl-[acyl-carrier protein] <=> 3-Oxohexadecanoyl-[acp] + CO2 + Acyl-carrier protein (R04968, EC 2.3.1.179, 2.3.1.41). Catalysed by 3-oxoacyl-[acyl-carrier-protein] synthase I: fabB; 3-oxoacyl-[acyl-carrier-protein] synthase II: fabF, QA637_08320, QA637_08325.
26. 3-Oxohexadecanoyl-[acp] => (3R)-3-Hydroxypalmitoyl-[acyl-carrier protein]. (3R)-3-Hydroxypalmitoyl-[acyl-carrier protein] + NADP+ <=> 3-Oxohexadecanoyl-[acp] + NADPH + H+ (R04543, EC 1.1.1.100). Catalysed by 3-oxoacyl-[acyl-carrier protein] reductase: fabG, QA637_15310, QA637_18660.
27. (3R)-3-Hydroxypalmitoyl-[acyl-carrier protein] => trans-Hexadec-2-enoyl-[acp]. (3R)-3-Hydroxypalmitoyl-[acyl-carrier protein] <=> trans-Hexadec-2-enoyl-[acp] + H2O (R04544, EC 4.2.1.59). Catalysed by 3-hydroxyacyl-[acyl-carrier protein] dehydratase / trans-2-decenoyl-[acyl-carrier protein] isomerase: fabA; 3-hydroxyacyl-[acyl-carrier-protein] dehydratase: fabZ, QA637_08330.
28. trans-Hexadec-2-enoyl-[acp] => Hexadecanoyl-[acp]. Hexadecanoyl-[acp] + NAD+ <=> trans-Hexadec-2-enoyl-[acp] + NADH + H+ (R04969, EC 1.3.1.9). Catalysed by enoyl-[acyl-carrier protein] reductase I: fabI. Alternatively: Hexadecanoyl-[acp] + NADP+ <=> trans-Hexadec-2-enoyl-[acp] + NADPH + H+ (R04970, EC 1.3.1.10). Catalysed by enoyl-[acyl-carrier protein] reductase I: fabI.

## Reaction sequence 2 (genes listed for only part of it)
1. Acetyl-CoA => Malonyl-CoA. ATP + Acetyl-CoA + HCO3- <=> ADP + Orthophosphate + Malonyl-CoA (R00742, EC 6.4.1.2). Catalysed by acetyl-CoA carboxylase, biotin carboxylase subunit: accC (QA637_04770); acetyl-CoA carboxylase carboxyl transferase subunit alpha: QA637_13605; acetyl-CoA carboxylase carboxyl transferase subunit beta: accD (QA637_16860); acetyl-CoA carboxylase biotin carboxyl carrier protein: accB (QA637_04775).
2. Malonyl-CoA => Malonyl-[acyl-carrier protein]. Malonyl-CoA + Acyl-carrier protein <=> CoA + Malonyl-[acyl-carrier protein] (R01626, EC 2.3.1.39). Catalysed by [acyl-carrier-protein] S-malonyltransferase: fabD (QA637_03840).
3. From the substrate of step 1: Acetyl-CoA => Acetyl-[acyl-carrier protein]. Reaction R01624. No gene is listed for this step.
4. Acetyl-[acyl-carrier protein] + Malonyl-[acyl-carrier protein] => Acetoacetyl-[acp]. Reaction R04355 (fabB, fabF, QA637_08320, QA637_08325), as in step 1 of reaction sequence 1.
Alternative to steps 3-4: Acetyl-CoA + Malonyl-[acyl-carrier protein] => Acetoacetyl-[acp]. Acetyl-CoA + Malonyl-[acyl-carrier protein] <=> Acetoacetyl-[acp] + CoA + CO2 (R10707, EC 2.3.1.180). Catalysed by 3-oxoacyl-[acyl-carrier-protein] synthase III: QA637_04250, QA637_29255.

## Reaction sequence 3 (genes listed for only part of it)
1. Palmitoyl-CoA => trans-Hexadec-2-enoyl-CoA. Palmitoyl-CoA + FAD <=> trans-Hexadec-2-enoyl-CoA + FADH2 (R01279, EC 1.3.8.7, 1.3.99.-). Catalysed by acyl-CoA dehydrogenase: QA637_11265; acyl-CoA dehydrogenase: QA637_24325.
2. trans-Hexadec-2-enoyl-CoA <=> (S)-3-Hydroxyhexadecanoyl-CoA. (S)-3-Hydroxyhexadecanoyl-CoA <=> trans-Hexadec-2-enoyl-CoA + H2O (R04738, EC 4.2.1.17). Catalysed by enoyl-CoA hydratase: QA637_18695; 3-hydroxyacyl-CoA dehydrogenase / enoyl-CoA hydratase / 3-hydroxybutyryl-CoA epimerase: QA637_00790, QA637_24315.
3. (S)-3-Hydroxyhexadecanoyl-CoA <=> 3-Oxopalmitoyl-CoA. (S)-3-Hydroxyhexadecanoyl-CoA + NAD+ <=> 3-Oxopalmitoyl-CoA + NADH + H+ (R04737, EC 1.1.1.35). Catalysed by 3-hydroxyacyl-CoA dehydrogenase / enoyl-CoA hydratase / 3-hydroxybutyryl-CoA epimerase: QA637_00790, QA637_24315.
4. 3-Oxopalmitoyl-CoA <=> Tetradecanoyl-CoA + Acetyl-CoA. Reaction R03991. No gene is listed for this step.
5. Tetradecanoyl-CoA => trans-Tetradec-2-enoyl-CoA. Tetradecanoyl-CoA + FAD <=> trans-Tetradec-2-enoyl-CoA + FADH2 (R03990, EC 1.3.8.7, 1.3.99.-). Catalysed by acyl-CoA dehydrogenase: QA637_11265; acyl-CoA dehydrogenase: QA637_24325.
6. trans-Tetradec-2-enoyl-CoA <=> (S)-3-Hydroxytetradecanoyl-CoA. (S)-3-Hydroxytetradecanoyl-CoA <=> trans-Tetradec-2-enoyl-CoA + H2O (R04740, EC 4.2.1.17). Catalysed by enoyl-CoA hydratase: QA637_18695; 3-hydroxyacyl-CoA dehydrogenase / enoyl-CoA hydratase / 3-hydroxybutyryl-CoA epimerase: QA637_00790, QA637_24315.
7. (S)-3-Hydroxytetradecanoyl-CoA <=> 3-Oxotetradecanoyl-CoA. (S)-3-Hydroxytetradecanoyl-CoA + NAD+ <=> 3-Oxotetradecanoyl-CoA + NADH (R04739, EC 1.1.1.35). Catalysed by 3-hydroxyacyl-CoA dehydrogenase / enoyl-CoA hydratase / 3-hydroxybutyryl-CoA epimerase: QA637_00790, QA637_24315.
8. 3-Oxotetradecanoyl-CoA <=> Lauroyl-CoA + Acetyl-CoA. Reaction R03858. No gene is listed for this step.
9. Lauroyl-CoA => 2-trans-Dodecenoyl-CoA. Lauroyl-CoA + FAD <=> 2-trans-Dodecenoyl-CoA + FADH2 (R03857, EC 1.3.8.7, 1.3.99.-). Catalysed by acyl-CoA dehydrogenase: QA637_11265; acyl-CoA dehydrogenase: QA637_24325.
10. 2-trans-Dodecenoyl-CoA <=> (S)-3-Hydroxydodecanoyl-CoA. (S)-3-Hydroxydodecanoyl-CoA <=> 2-trans-Dodecenoyl-CoA + H2O (R04170, EC 4.2.1.17). Catalysed by enoyl-CoA hydratase: QA637_18695; 3-hydroxyacyl-CoA dehydrogenase / enoyl-CoA hydratase / 3-hydroxybutyryl-CoA epimerase: QA637_00790, QA637_24315.
11. (S)-3-Hydroxydodecanoyl-CoA <=> 3-Oxododecanoyl-CoA. (S)-3-Hydroxydodecanoyl-CoA + NAD+ <=> 3-Oxododecanoyl-CoA + NADH + H+ (R04741, EC 1.1.1.35). Catalysed by 3-hydroxyacyl-CoA dehydrogenase / enoyl-CoA hydratase / 3-hydroxybutyryl-CoA epimerase: QA637_00790, QA637_24315.
12. 3-Oxododecanoyl-CoA <=> Decanoyl-CoA + Acetyl-CoA. Reaction R04742. No gene is listed for this step.
13. Decanoyl-CoA => trans-Dec-2-enoyl-CoA. Decanoyl-CoA + FAD <=> trans-Dec-2-enoyl-CoA + FADH2 (R04754, EC 1.3.8.7, 1.3.99.-). Catalysed by acyl-CoA dehydrogenase: QA637_11265; acyl-CoA dehydrogenase: QA637_24325.
14. trans-Dec-2-enoyl-CoA <=> (S)-Hydroxydecanoyl-CoA. (S)-Hydroxydecanoyl-CoA <=> trans-Dec-2-enoyl-CoA + H2O (R04744, EC 4.2.1.17). Catalysed by enoyl-CoA hydratase: QA637_18695; 3-hydroxyacyl-CoA dehydrogenase / enoyl-CoA hydratase / 3-hydroxybutyryl-CoA epimerase: QA637_00790, QA637_24315.
15. (S)-Hydroxydecanoyl-CoA <=> 3-Oxodecanoyl-CoA. Reaction R04743. No gene is listed for this step.
16. 3-Oxodecanoyl-CoA <=> Octanoyl-CoA + Acetyl-CoA. Reaction R03778. No gene is listed for this step.
17. Octanoyl-CoA => trans-Oct-2-enoyl-CoA. Octanoyl-CoA + FAD <=> trans-Oct-2-enoyl-CoA + FADH2 (R03777, EC 1.3.8.7, 1.3.99.-). Catalysed by acyl-CoA dehydrogenase: QA637_11265; acyl-CoA dehydrogenase: QA637_24325.
18. trans-Oct-2-enoyl-CoA <=> (S)-3-Hydroxyoctanoyl-CoA. (S)-3-Hydroxyoctanoyl-CoA <=> trans-Oct-2-enoyl-CoA + H2O (R04746, EC 4.2.1.17). Catalysed by enoyl-CoA hydratase: QA637_18695; 3-hydroxyacyl-CoA dehydrogenase / enoyl-CoA hydratase / 3-hydroxybutyryl-CoA epimerase: QA637_00790, QA637_24315.
19. (S)-3-Hydroxyoctanoyl-CoA <=> 3-Oxooctanoyl-CoA. (S)-3-Hydroxyoctanoyl-CoA + NAD+ <=> 3-Oxooctanoyl-CoA + NADH + H+ (R04745, EC 1.1.1.35). Catalysed by 3-hydroxyacyl-CoA dehydrogenase / enoyl-CoA hydratase / 3-hydroxybutyryl-CoA epimerase: QA637_00790, QA637_24315.
20. 3-Oxooctanoyl-CoA <=> Hexanoyl-CoA + Acetyl-CoA. Reaction R04747. No gene is listed for this step.
21. Hexanoyl-CoA => trans-Hex-2-enoyl-CoA. Hexanoyl-CoA + FAD <=> trans-Hex-2-enoyl-CoA + FADH2 (R04751, EC 1.3.8.7, 1.3.99.-). Catalysed by acyl-CoA dehydrogenase: QA637_11265; acyl-CoA dehydrogenase: QA637_24325.
22. trans-Hex-2-enoyl-CoA <=> (S)-Hydroxyhexanoyl-CoA. (S)-Hydroxyhexanoyl-CoA <=> trans-Hex-2-enoyl-CoA + H2O (R04749, EC 4.2.1.17). Catalysed by enoyl-CoA hydratase: QA637_18695; 3-hydroxyacyl-CoA dehydrogenase / enoyl-CoA hydratase / 3-hydroxybutyryl-CoA epimerase: QA637_00790, QA637_24315.
23. (S)-Hydroxyhexanoyl-CoA <=> 3-Oxohexanoyl-CoA. (S)-Hydroxyhexanoyl-CoA + NAD+ <=> 3-Oxohexanoyl-CoA + NADH + H+ (R04748, EC 1.1.1.35). Catalysed by 3-hydroxyacyl-CoA dehydrogenase / enoyl-CoA hydratase / 3-hydroxybutyryl-CoA epimerase: QA637_00790, QA637_24315.
24. 3-Oxohexanoyl-CoA <=> Butanoyl-CoA + Acetyl-CoA. Acetyl-CoA + Butanoyl-CoA <=> CoA + 3-Oxohexanoyl-CoA (R01177, EC 2.3.1.9). Catalysed by acetyl-CoA C-acetyltransferase: QA637_00795, QA637_02505, QA637_14875, QA637_16315, QA637_24310, QA637_29520, QA637_29690.
25. Butanoyl-CoA <=> Crotonoyl-CoA. Butanoyl-CoA + FAD <=> FADH2 + Crotonoyl-CoA (R01175, EC 1.3.8.7, 1.3.99.-). Catalysed by acyl-CoA dehydrogenase: QA637_11265; acyl-CoA dehydrogenase: QA637_24325.
26. Crotonoyl-CoA <=> (S)-3-Hydroxybutanoyl-CoA. (S)-3-Hydroxybutanoyl-CoA <=> Crotonoyl-CoA + H2O (R03026, EC 4.2.1.17). Catalysed by enoyl-CoA hydratase: QA637_18695; 3-hydroxyacyl-CoA dehydrogenase / enoyl-CoA hydratase / 3-hydroxybutyryl-CoA epimerase: QA637_00790, QA637_24315.
27. (S)-3-Hydroxybutanoyl-CoA <=> Acetoacetyl-CoA. (S)-3-Hydroxybutanoyl-CoA + NAD+ <=> Acetoacetyl-CoA + NADH + H+ (R01975, EC 1.1.1.35). Catalysed by 3-hydroxyacyl-CoA dehydrogenase / enoyl-CoA hydratase / 3-hydroxybutyryl-CoA epimerase: QA637_00790, QA637_24315.
28. Acetoacetyl-CoA <=> Acetyl-CoA. 2 Acetyl-CoA <=> CoA + Acetoacetyl-CoA (R00238, EC 2.3.1.9). Catalysed by acetyl-CoA C-acetyltransferase: QA637_00795, QA637_02505, QA637_14875, QA637_16315, QA637_24310, QA637_29520, QA637_29690.

## Further reactions
Hexadecanoic acid => Palmitoyl-CoA. ATP + Hexadecanoic acid + CoA <=> AMP + Palmitoyl-CoA + Diphosphate (R01280, EC 6.2.1.3). Catalysed by long-chain-fatty-acid---CoA ligase: QA637_00615, QA637_17270, QA637_22390.
Hexadecanoyl-[acp] => 3-Oxostearoyl-[acp]. Hexadecanoyl-[acp] + Malonyl-[acyl-carrier protein] <=> 3-Oxostearoyl-[acp] + Acyl-carrier protein + CO2 (R07762, EC 2.3.1.179, 2.3.1.41). Catalysed by 3-oxoacyl-[acyl-carrier-protein] synthase I: fabB; 3-oxoacyl-[acyl-carrier-protein] synthase II: fabF, QA637_08320, QA637_08325.
3-Oxostearoyl-[acp] => (3R)-3-Hydroxyoctadecanoyl-[acyl-carrier protein]. 3-Oxostearoyl-[acp] + NADPH + H+ <=> (3R)-3-Hydroxyoctadecanoyl-[acyl-carrier protein] + NADP+ (R07763, EC 1.1.1.100). Catalysed by 3-oxoacyl-[acyl-carrier protein] reductase: fabG, QA637_15310, QA637_18660.
(3R)-3-Hydroxyoctadecanoyl-[acyl-carrier protein] => (2E)-Octadecenoyl-[acp]. (3R)-3-Hydroxyoctadecanoyl-[acyl-carrier protein] <=> (2E)-Octadecenoyl-[acp] + H2O (R07764, EC 2.3.1.-, 4.2.1.-). Catalysed by 3-hydroxyacyl-[acyl-carrier-protein] dehydratase: fabZ, QA637_08330.
(2E)-Octadecenoyl-[acp] => Octadecanoyl-[acyl-carrier protein]. (2E)-Octadecenoyl-[acp] + NADH + H+ <=> Octadecanoyl-[acyl-carrier protein] + NAD+ (R07765, EC 1.3.1.9). Catalysed by enoyl-[acyl-carrier protein] reductase I: fabI.

The pathway described above: Fatty acid metabolism - Sinorhizobium terangae
KEGG pathway steg01212
Class: Pathway map

## Modules complete in this genome
beta-Oxidation, acyl-CoA synthesis (M00086)
Fatty acid biosynthesis, initiation (M00082)
Fatty acid biosynthesis, elongation (M00083)
